HeartModel (csbl/Jenior_RIPTiDe_2020): Glycan metabolism
Organism: Homo sapiens
83 reactions and 73 genes.

1. RCR10347
   serine => [protein]-L-serine + H2O  (cytosol)

2. RCR10565, EC 2.4.1.83
   dolichyl-phosphate + GDP-mannose => dolichyl-phosphate-D-mannose + GDP  (cytosol)
   Genes: DPM3 and DPM1 and DPM2

3. RCR10571
   glucosyl-(alpha-D-mannosyl)7-beta-D-mannosyl-diacetylchitobiosyl-L-asparagine, isoform B (protein) + 2 H2O => (alpha-D-mannosyl)6-beta-D-mannosyl-diacetylchitobiosyl-L-asparagine (protein) (B2) + glucose + mannose  (Golgi apparatus)

4. RCR10576, EC 3.2.1.113
   (alpha-D-mannosyl)6-beta-D-mannosyl-diacetylchitobiosyl-L-asparagine (protein) (B2) + H2O => (alpha-D-mannosyl)5-beta-D-mannosyl-diacetylchitobiosyl-L-asparagine (protein) (B1) + mannose  (Golgi apparatus)
   Genes: MAN1B1 or MAN1A1 or MAN1C1 or MAN1A2
   Evidence: PMID 10915796, 9592125

5. RCR10579, EC 3.2.1.113
   (alpha-D-mannosyl)5-beta-D-mannosyl-diacetylchitobiosyl-L-asparagine (protein) (B1) + H2O => (alpha-D-mannosyl)4-beta-D-mannosyl-diacetylchitobiosyl-L-asparagine (protein) + mannose  (Golgi apparatus)
   Genes: MAN1B1 or MAN1A1 or MAN1C1 or MAN1A2
   Evidence: PMID 10915796, 9592125

6. RCR14449, EC 2.4.1.101
   (alpha-D-mannosyl)4-beta-D-mannosyl-diacetylchitobiosyl-L-asparagine (protein) + UDP-N-acetylglucosamine => nm4masn + UDP  (Golgi apparatus)
   Genes: MGAT1

7. RCR14450, EC 3.2.1.114
   2 H2O + nm4masn => 2 mannose + nm2masn  (Golgi apparatus)
   Genes: MAN2A1 or MAN2A2
   Evidence: PMID 8524845

8. RCR11598, EC 2.4.1.143
   nm2masn + UDP-N-acetylglucosamine => (GlcNAc)4 (Man)3 (Asn)1 + UDP  (Golgi apparatus)
   Genes: MGAT2

9. RCR11599, EC 2.4.1.144
   (GlcNAc)4 (Man)3 (Asn)1 + UDP-N-acetylglucosamine => (GlcNAc)5 (Man)3 (Asn)1 + UDP  (Golgi apparatus)
   Genes: MGAT3
   Evidence: PMID 21312067

10. RCR11600, EC 2.4.1.145
   (GlcNAc)4 (Man)3 (Asn)1 + UDP-N-acetylglucosamine => G00020 + UDP  (Golgi apparatus)
   Genes: MGAT4A or MGAT4B or MGAT4C

11. RCR11601, EC 2.4.1.155
   G00020 + UDP-N-acetylglucosamine => G00021 + UDP  (Golgi apparatus)
   Genes: MGAT5

12. RCR11602, EC 2.4.1.201
   G00021 + UDP-N-acetylglucosamine => G00022 + UDP  (Golgi apparatus)
   Genes: MGAT4C

13. RCR11603, EC 2.4.1.68
   GDP-L-fucose + (GlcNAc)4 (Man)3 (Asn)1 => fn2m2masn + GDP  (Golgi apparatus)
   Genes: FUT8

14. RCR11604, EC 2.4.1.38
   fn2m2masn + 2 UDP-galactose => l2fn2m2masn + 2 UDP  (Golgi apparatus)
   Genes: B4GALT3 or B4GALT1 or B4GALT2 or B4GALT5

15. RCR11605, EC 2.4.99.1
   2 CMP-Neu5Ac + l2fn2m2masn => 2 CMP + PA6  (Golgi apparatus)
   Genes: ST6GAL1 or ST6GAL2

16. RCR14451, EC 2.4.1.145
   (GlcNAc)4 (Man)3 (Asn)1 + UDP-N-acetylglucosamine => n3m2masn + UDP  (Golgi apparatus)
   Genes: MGAT4A or MGAT4B or MGAT4C

17. RCR14452, EC 2.4.1.155
   n3m2masn + UDP-N-acetylglucosamine => n4m2masn + UDP  (Golgi apparatus)
   Genes: MGAT5

18. RCR11616
   n4m2masn + UDP-N-acetylglucosamine => n5m2masn + UDP  (Golgi apparatus)

19. RCR11596, EC 3.2.1.113
   (alpha-D-mannosyl)6-beta-D-mannosyl-diacetylchitobiosyl-L-asparagine (protein) (B2) + H2O => (alpha-D-mannosyl)5-beta-D-mannosyl-diacetylchitobiosyl-L-asparagine (protein) (B2) + mannose  (Golgi apparatus)
   Genes: MAN1B1 or MAN1A1 or MAN1C1 or MAN1A2
   Evidence: PMID 10915796, 9592125

20. RCR11597, EC 3.2.1.113
   (alpha-D-mannosyl)5-beta-D-mannosyl-diacetylchitobiosyl-L-asparagine (protein) (B2) + H2O => (alpha-D-mannosyl)4-beta-D-mannosyl-diacetylchitobiosyl-L-asparagine (protein) + mannose  (Golgi apparatus)
   Genes: MAN1B1 or MAN1A1 or MAN1C1 or MAN1A2
   Evidence: PMID 10915796, 9592125

21. RCR10573, EC 3.2.1.113
   (alpha-D-mannosyl)8-beta-D-mannosyl-diacetylchitobiosyl-L-asparagine (protein) + H2O => (alpha-D-mannosyl)7-beta-D-mannosyl-diacetylchitobiosyl-L-asparagine, isoform A (protein) + mannose  (Golgi apparatus)
   Genes: MAN1B1 or MAN1A1 or MAN1C1 or MAN1A2
   Evidence: PMID 10915796, 9592125

22. RCR10575, EC 3.2.1.113
   (alpha-D-mannosyl)7-beta-D-mannosyl-diacetylchitobiosyl-L-asparagine, isoform A (protein) + H2O => (alpha-D-mannosyl)6-beta-D-mannosyl-diacetylchitobiosyl-L-asparagine (protein) (C) + mannose  (Golgi apparatus)
   Genes: MAN1B1 or MAN1A1 or MAN1C1 or MAN1A2
   Evidence: PMID 10915796, 9592125

23. RCR10577, EC 3.2.1.113
   (alpha-D-mannosyl)6-beta-D-mannosyl-diacetylchitobiosyl-L-asparagine (protein) (C) + H2O => (alpha-D-mannosyl)5-beta-D-mannosyl-diacetylchitobiosyl-L-asparagine (protein) (C) + mannose  (Golgi apparatus)
   Genes: MAN1B1 or MAN1A1 or MAN1C1 or MAN1A2
   Evidence: PMID 10915796, 9592125

24. RCR10578, EC 3.2.1.113
   (alpha-D-mannosyl)5-beta-D-mannosyl-diacetylchitobiosyl-L-asparagine (protein) (C) + H2O => (alpha-D-mannosyl)4-beta-D-mannosyl-diacetylchitobiosyl-L-asparagine (protein) + mannose  (Golgi apparatus)
   Genes: MAN1B1 or MAN1A1 or MAN1C1 or MAN1A2
   Evidence: PMID 10915796, 9592125

25. RCR11591, EC 3.2.1.113
   (alpha-D-mannosyl)7-beta-D-mannosyl-diacetylchitobiosyl-L-asparagine, isoform A (protein) + H2O => (alpha-D-mannosyl)6-beta-D-mannosyl-diacetylchitobiosyl-L-asparagine (protein) (A) + mannose  (Golgi apparatus)
   Genes: MAN1B1 or MAN1A1 or MAN1C1 or MAN1A2
   Evidence: PMID 10915796

26. RCR11594, EC 3.2.1.113
   (alpha-D-mannosyl)6-beta-D-mannosyl-diacetylchitobiosyl-L-asparagine (protein) (A) + H2O => (alpha-D-mannosyl)5-beta-D-mannosyl-diacetylchitobiosyl-L-asparagine (protein) (C) + mannose  (Golgi apparatus)
   Genes: MAN1B1 or MAN1A1 or MAN1C1 or MAN1A2
   Evidence: PMID 10915796

27. RCR10574, EC 3.2.1.113
   (alpha-D-mannosyl)7-beta-D-mannosyl-diacetylchitobiosyl-L-asparagine, isoform B (protein) + H2O => (alpha-D-mannosyl)6-beta-D-mannosyl-diacetylchitobiosyl-L-asparagine (protein) (B2) + mannose  (Golgi apparatus)
   Genes: MAN1B1 or MAN1A1 or MAN1C1 or MAN1A2
   Evidence: PMID 10915796, 9592125

28. RCR10581, EC 3.2.1.51
   H2O + PA6 => 6-deoxy-L-galactose + de-Fuc form of PA6  (compartment l)
   Genes: FUCA1 or FUCA2

29. RCR10580, EC 3.5.1.26
   de-Fuc form of PA6 + H2O => [protein]-L-asparagine + de-Fuc form of PA6 (wo peptide linkage)  (compartment l)
   Genes: AGA

30. RCR11608, EC 3.2.1.96
   de-Fuc form of PA6 (wo peptide linkage) + H2O => de-Fuc, GlcNAc removed PA6 (wo peptide linkage) + N-acetylglucosamine  (compartment l)
   Genes: ENGASE

31. RCR11609, EC 3.4.16.5, 3.2.1.18, 3.2.1.23
   de-Fuc, GlcNAc removed PA6 (wo peptide linkage) + 2 H2O => l2n2m2mn + 2 Neu5Ac  (compartment l)
   Genes: GALNS and GLB1 and NEU1 and CTSA
   Evidence: PMID 11550799, 1755850, 1794986, 1953646, 2111707, 3143362, 39554, 7213753, 7575473, 8985184, 9020182, 9054950

32. RCR11610, EC 3.1.6.4, 3.2.1.18, 3.2.1.23, 3.4.16.5
   2 H2O + l2n2m2mn => 2 galactose + n2m2mn  (compartment l)
   Genes: GALNS and GLB1 and NEU1 and CTSA
   Evidence: PMID 11550799, 1755850, 1794986, 1953646, 2111707, 3143362, 39554, 7213753, 7575473, 8985184, 9020182, 9054950

33. RCR11611, EC 3.2.1.52
   2 H2O + n2m2mn => (alpha-D-mannosyl)2-beta-D-mannosyl-N-acetylglucosamine + 2 N-acetylglucosamine  (compartment l)
   Genes: HEXA or HEXB or HEXD
   Evidence: PMID 10336991, 11707436, 12706724

34. RCR11606, EC 3.2.1.24
   (alpha-D-mannosyl)2-beta-D-mannosyl-N-acetylglucosamine + 2 H2O => beta-1,4-mannose-N-acetylglucosamine + 2 mannose  (compartment l)
   Genes: MAN2C1 or MAN2B1 or MAN2B2
   Evidence: PMID 8910458

35. RCR11607, EC 3.2.1.25
   beta-1,4-mannose-N-acetylglucosamine + H2O => mannose + N-acetylglucosamine  (compartment l)
   Genes: MANBA
   Evidence: PMID 9384606

36. RCR10926, EC 2.4.1.206
   LacCer pool + UDP-N-acetylglucosamine => lc3Cer + UDP  (Golgi apparatus)
   Genes: B3GNT5

37. RCR13711, EC 2.4.1.-
   lc3Cer + UDP-galactose => lactoneotetraosylceramide + UDP  (Golgi apparatus)
   Genes: B3GNT3

38. RCR13713, EC 2.4.1.69
   GDP-L-fucose + lactoneotetraosylceramide => GDP + type II H glycolipid  (Golgi apparatus)
   Genes: FUT1 or FUT2
   Evidence: PMID 2118655, 7876235

39. RCR13718, EC 2.4.1.-
   GDP-L-fucose + type II H glycolipid => GDP + glycolipid  (Golgi apparatus)
   Genes: FUT9

40. RCR11555, EC 2.4.1.41
   [protein]-L-serine + UDP-N-acetyl-D-galactosamine => Tn-antigen + UDP  (Golgi apparatus)

41. RCR11550, EC 2.4.1.147
   Tn-antigen + UDP-N-acetylglucosamine => core 3 + UDP  (Golgi apparatus)
   Genes: B3GNT6

42. RCR11551, EC 2.4.1.148
   core 3 + UDP-N-acetylglucosamine => core 4 + UDP  (Golgi apparatus)
   Genes: GCNT3 or B3GNT6

43. RCR11552, EC 2.4.1.102
   Tn-antigen + UDP-N-acetylglucosamine => G00031 + UDP  (Golgi apparatus)
   Genes: GCNT3 or GCNT1 or GCNT4

44. RCR11553, EC 2.4.1.-
   G00031 + UDP-galactose => G00032 + UDP  (Golgi apparatus)
   Genes: B4GALT5

45. RCR11556, EC 2.4.1.122
   Tn-antigen + UDP-galactose => T-antigen + UDP  (Golgi apparatus)
   Genes: C1GALT1 or C1GALT1C1

46. RCR11557, EC 2.4.1.102
   T-antigen + UDP-N-acetylglucosamine => core 2 + UDP  (Golgi apparatus)
   Genes: GCNT3 or GCNT1 or GCNT4

47. RCR11559, EC 2.4.1.-
   core 2 + UDP-N-acetylglucosamine => glcnac-alpha-1,4-core 2 + UDP  (Golgi apparatus)
   Genes: A4GNT

48. RCR11560
   Tn-antigen + UDP-N-acetyl-D-galactosamine => core 5 + UDP  (Golgi apparatus)

49. RCR11561
   Tn-antigen + UDP-N-acetylglucosamine => core 6 + UDP  (Golgi apparatus)
   Genes: GCNT1

50. RCR11562
   core 6 + UDP-galactose => F1alpha + UDP  (Golgi apparatus)

51. RCR11563
   Tn-antigen + UDP-N-acetyl-D-galactosamine => core 7 + UDP  (Golgi apparatus)

52. RCR11571, EC 2.7.8.15
   dolichyl-phosphate + UDP-N-acetylglucosamine => N-acetyl-D-glucosaminyldiphosphodolichol + UMP  (cytosol)
   Genes: DPAGT1

53. RCR11572, EC 2.4.1.141
   N-acetyl-D-glucosaminyldiphosphodolichol + UDP-N-acetylglucosamine => N,N-chitobiosyldiphosphodolichol + UDP  (cytosol)
   Genes: ALG14 or ALG13

54. RCR11573, EC 2.4.1.142
   GDP-mannose + N,N-chitobiosyldiphosphodolichol => beta-D-mannosyldiacetylchitobiosyldiphosphodolichol + GDP  (cytosol)
   Genes: ALG1

55. RCR11574, EC 2.4.1.132
   beta-D-mannosyldiacetylchitobiosyldiphosphodolichol + GDP-mannose => alpha-D-mannosyl-beta-D-mannosyl-diacetylchitobiosyldiphosphodolichol + GDP  (cytosol)
   Genes: ALG2

56. RCR11575, EC 2.4.1.257
   alpha-D-mannosyl-beta-D-mannosyl-diacetylchitobiosyldiphosphodolichol + GDP-mannose => G00005 + GDP  (cytosol)
   Genes: ALG2

57. RCR11576, EC 2.4.1.131
   G00005 + GDP-mannose => G10526 + GDP  (cytosol)
   Genes: ALG11

58. RCR11577, EC 2.4.1.131
   G10526 + GDP-mannose => G00006 + GDP  (cytosol)
   Genes: ALG11

59. RCR11587
   (alpha-D-Glucosyl)3-(alpha-D-mannosyl)8-beta-D-mannosyl-diacetylchitobiosyl-L-asparagine (protein) + 4 H2O => (alpha-D-mannosyl)7-beta-D-mannosyl-diacetylchitobiosyl-L-asparagine, isoform A (protein) + 3 glucose + mannose  (Golgi apparatus)

60. RCR11590, EC 3.2.1.113
   (alpha-D-mannosyl)8-beta-D-mannosyl-diacetylchitobiosyl-L-asparagine (protein) + H2O => (alpha-D-mannosyl)7-beta-D-mannosyl-diacetylchitobiosyl-L-asparagine, isoform C (protein) + mannose  (Golgi apparatus)
   Genes: MAN1B1 or MAN1A1 or MAN1C1 or MAN1A2
   Evidence: PMID 10915796, 9592125

61. RCR11593, EC 3.2.1.113
   (alpha-D-mannosyl)7-beta-D-mannosyl-diacetylchitobiosyl-L-asparagine, isoform C (protein) + H2O => (alpha-D-mannosyl)6-beta-D-mannosyl-diacetylchitobiosyl-L-asparagine (protein) (C) + mannose  (Golgi apparatus)
   Genes: MAN1B1 or MAN1A1 or MAN1C1 or MAN1A2
   Evidence: PMID 10915796, 9592125

62. RCR11592, EC 3.2.1.113
   (alpha-D-mannosyl)7-beta-D-mannosyl-diacetylchitobiosyl-L-asparagine, isoform B (protein) + H2O => (alpha-D-mannosyl)6-beta-D-mannosyl-diacetylchitobiosyl-L-asparagine (protein) (B1) + mannose  (Golgi apparatus)
   Genes: MAN1B1 or MAN1A1 or MAN1C1 or MAN1A2
   Evidence: PMID 10915796, 9592125

63. RCR11595, EC 3.2.1.113
   (alpha-D-mannosyl)6-beta-D-mannosyl-diacetylchitobiosyl-L-asparagine (protein) (B1) + H2O => (alpha-D-mannosyl)5-beta-D-mannosyl-diacetylchitobiosyl-L-asparagine (protein) (B1) + mannose  (Golgi apparatus)
   Genes: MAN1B1 or MAN1A1 or MAN1C1 or MAN1A2
   Evidence: PMID 10915796, 9592125

64. RCR11612, EC 3.5.1.26
   H2O + (GlcNAc)5 (Man)3 (Asn)1 => [protein]-L-asparagine + n2m2nm  (compartment l)
   Genes: AGA

65. RCR11613
   H2O + n2m2nm => n2m2nmn + N-acetylglucosamine  (compartment l)
   Genes: ENGASE

66. RCR11614, EC 3.2.1.52
   3 H2O + n2m2nmn => (alpha-D-mannosyl)2-beta-D-mannosyl-N-acetylglucosamine + 3 N-acetylglucosamine  (compartment l)
   Genes: HEXA or HEXB or HEXD
   Evidence: PMID 10336991, 11707436, 12706724

67. RCR14443, EC 2.5.1.10
   PPi + trans,trans,cis-geranyl-geranyl-pp <=> dimethylallyl-PP + farnesyl-PP  (cytosol)
   Genes: GGPS1 or FDPS

68. RCR14445, EC 2.4.1.258
   dolichyl-phosphate-D-mannose + G00006 => dolichyl-phosphate + G10595  (endoplasmic reticulum)
   Genes: ALG3

69. RCR11578, EC 2.4.1.117
   dolichyl-phosphate + UDP-glucose => dolichyl-D-glucosyl-phosphate + UDP  (endoplasmic reticulum)
   Genes: ALG5

70. RCR11579, EC 2.4.1.267
   dolichyl-D-glucosyl-phosphate + G00007 => dolichyl-phosphate + (Glc)1 (GlcNAc)2 (Man)9 (PP-Dol)1  (endoplasmic reticulum)
   Genes: ALG6

71. RCR11580, EC 2.4.1.265
   dolichyl-D-glucosyl-phosphate + (Glc)1 (GlcNAc)2 (Man)9 (PP-Dol)1 => dolichyl-phosphate + G10599  (endoplasmic reticulum)
   Genes: ALG8

72. RCR11581, EC 2.4.1.256
   dolichyl-D-glucosyl-phosphate + G10599 => (Glc)3 (GlcNAc)2 (Man)9 (PP-Dol)1 + dolichyl-phosphate  (endoplasmic reticulum)
   Genes: ALG10 or ALG10B

73. RCR11582, EC 2.4.99.18
   (Glc)3 (GlcNAc)2 (Man)9 (PP-Dol)1 + [protein]-L-asparagine => (alpha-D-Glucosyl)3-(alpha-D-mannosyl)8-beta-D-mannosyl-diacetylchitobiosyl-L-asparagine (protein) + dolichyl-diphosphate  (endoplasmic reticulum)
   Genes: DAD1 and DDOST and RPN1 and RPN2

74. RCR10566, EC 3.2.1.106
   (alpha-D-Glucosyl)3-(alpha-D-mannosyl)8-beta-D-mannosyl-diacetylchitobiosyl-L-asparagine (protein) + H2O => (alpha-D-Glucosyl)2-(alpha-D-mannosyl)8-beta-D-mannosyl-diacetylchitobiosyl-L-asparagine (protein) + glucose  (endoplasmic reticulum)
   Genes: MOGS

75. RCR10567, EC 3.2.1.84
   (alpha-D-Glucosyl)2-(alpha-D-mannosyl)8-beta-D-mannosyl-diacetylchitobiosyl-L-asparagine (protein) + H2O => (alpha-D-Glucosyl)-(alpha-D-mannosyl)8-beta-D-mannosyl-diacetylchitobiosyl-L-asparagine (protein) + glucose  (endoplasmic reticulum)
   Genes: GANAB

76. RCR10569
   (alpha-D-Glucosyl)-(alpha-D-mannosyl)8-beta-D-mannosyl-diacetylchitobiosyl-L-asparagine (protein) + H2O => (alpha-D-mannosyl)8-beta-D-mannosyl-diacetylchitobiosyl-L-asparagine (protein) + glucose  (endoplasmic reticulum)

77. RCR11586, EC 3.2.1.113
   (alpha-D-mannosyl)8-beta-D-mannosyl-diacetylchitobiosyl-L-asparagine (protein) + H2O => (alpha-D-mannosyl)7-beta-D-mannosyl-diacetylchitobiosyl-L-asparagine, isoform B (protein) + mannose  (endoplasmic reticulum)
   Genes: MAN1B1 or MAN1A1 or MAN1C1 or MAN1A2
   Evidence: PMID 10409699, 9592125

78. RCR11583, EC 3.2.1.113
   (alpha-D-Glucosyl)-(alpha-D-mannosyl)8-beta-D-mannosyl-diacetylchitobiosyl-L-asparagine (protein) + H2O => glucosyl-(alpha-D-mannosyl)7-beta-D-mannosyl-diacetylchitobiosyl-L-asparagine, isoform B (protein) + mannose  (endoplasmic reticulum)
   Genes: MAN1B1 or MAN1A1 or MAN1C1 or MAN1A2
   Evidence: PMID 10409699, 11935292

79. RCR10582
   dolichyl-diphosphate + H2O => dolichyl-phosphate + Pi  (endoplasmic reticulum)
   Genes: DOLPP1

80. RCR14446, EC 2.4.1.259
   dolichyl-phosphate-D-mannose + G10595 => dolichyl-phosphate + G10596  (endoplasmic reticulum)
   Genes: ALG9

81. RCR14447, EC 2.4.1.260
   dolichyl-phosphate-D-mannose + G10596 => dolichyl-phosphate + G10597  (endoplasmic reticulum)
   Genes: ALG12

82. RCR14448, EC 2.4.1.261
   dolichyl-phosphate-D-mannose + G10597 => dolichyl-phosphate + G00007  (endoplasmic reticulum)
   Genes: ALG9

83. RCR30267, EC 3.2.1.51
   H2O + PA6 => 6-deoxy-L-galactose + de-Fuc form of PA6  (compartment s)
   Genes: FUCA1 or FUCA2

Genes: DPM3, DPM1, DPM2, MOGS, GANAB, MAN1B1, MAN1A1, MAN1C1, MAN1A2, AGA, FUCA1, FUCA2, DOLPP1, B3GNT5, B3GNT6, GCNT3, GCNT1, GCNT4, B4GALT5, C1GALT1, C1GALT1C1, A4GNT, DPAGT1, ALG14, ALG13, ALG1, ALG2, ALG11, ALG5, ALG6, ALG8, ALG10, ALG10B, DAD1, DDOST, RPN1, RPN2, MGAT2, MGAT3, MGAT4A, MGAT4B, MGAT4C, MGAT5, FUT8, B4GALT3, B4GALT1, B4GALT2, ST6GAL1, ST6GAL2, MAN2C1, MAN2B1, MAN2B2, MANBA, ENGASE, GALNS, GLB1, NEU1, CTSA, HEXA, HEXB, HEXD, B3GNT3, FUT1, FUT2, FUT9, GGPS1, FDPS, ALG3, ALG9, ALG12, MGAT1, MAN2A1, MAN2A2